Pathway: Glycerophospholipid metabolism - Xanthomonas sp. CFBP 8443
KEGG pathway xaf00564
Organism: Xanthomonas sp. CFBP 8443 (Prokaryotes > Bacteria > other Gammaproteobacteria > Xanthomonas)
Genes are placed on KEGG's reference pathway by orthology. The organism may not use every step.
Only part of this genome's gene assignments is listed here.
Class: Metabolism > Lipid metabolism

Reactions
Phosphatidylserine => Phosphatidylethanolamine. Phosphatidylserine <=> Phosphatidylethanolamine + CO2 (R02055, EC 4.1.1.65). Catalysed by phosphatidylserine decarboxylase: asd (NUG20_08105).
Phosphatidylcholine => Choline phosphate + 1,2-Diacyl-sn-glycerol. Phosphatidylcholine + H2O <=> 1,2-Diacyl-sn-glycerol + Choline phosphate (R01312, EC 3.1.4.3). Catalysed by phospholipase C: NUG20_15930.
sn-Glycerol 3-phosphate <=> Glycerone phosphate. sn-Glycerol 3-phosphate + FAD <=> Glycerone phosphate + FADH2 (R00848, EC 1.1.5.3). Catalysed by glycerol-3-phosphate dehydrogenase: glpD (NUG20_02085).
sn-Glycerol 3-phosphate => 1-Acyl-sn-glycerol 3-phosphate. sn-Glycerol 3-phosphate + Acyl-CoA <=> 1-Acyl-sn-glycerol 3-phosphate + CoA (R00851, EC 2.3.1.15). Catalysed by glycerol-3-phosphate O-acyltransferase: plsB (NUG20_00710).
Phosphatidylethanolamine => Ethanolamine phosphate + 1,2-Diacyl-sn-glycerol. Phosphatidylethanolamine + H2O <=> 1,2-Diacyl-sn-glycerol + Ethanolamine phosphate (R02052, EC 3.1.4.3). Catalysed by phospholipase C: NUG20_15930.
Ethanolamine <=> Acetaldehyde. Ethanolamine <=> Acetaldehyde + Ammonia (R00749, EC 4.3.1.7). Catalysed by ethanolamine ammonia-lyase small subunit: eutC (NUG20_08700).
CDP-diacylglycerol => Phosphatidylglycerophosphate. CDP-diacylglycerol + sn-Glycerol 3-phosphate <=> CMP + Phosphatidylglycerophosphate (R01801, EC 2.7.8.5). Catalysed by CDP-diacylglycerol---glycerol-3-phosphate 3-phosphatidyltransferase: pgsA (NUG20_09145).
Phosphatidylglycerol => 1,2-Diacyl-sn-glycerol + 1,2-Diacyl-sn-glycerol. Phosphatidylglycerol + H2O <=> 1,2-Diacyl-sn-glycerol + sn-Glycerol 3-phosphate (R02027, EC 3.1.4.3). Catalysed by phospholipase C: NUG20_15930.
Phosphatidylglycerol => Cardiolipin. 2 Phosphatidylglycerol <=> Cardiolipin + Glycerol (R07390, EC 2.7.8.-). Catalysed by cardiolipin synthase A/B: cls (NUG20_00085), cls (NUG20_01040), clsB (NUG20_01075).

Modules complete in this genome
Phosphatidylethanolamine (PE) biosynthesis, PA => PS => PE (M00093)
